40518.13 (emmamglass/ProbioticsAndWomensHealth): Glycolysis / Gluconeogenesis
Organism: Ruminococcus bromii
23 reactions and 27 genes.
The model file names no subsystems; reactions are grouped by the subsystem or pathway that their identifiers have in BiGG, VMH, KEGG or MetaCyc, so a group may be only a fragment of its pathway.
Identifiers like ruj:E5Z56_09960 are KEGG genes, often of other species, which seem to stand in for this genome's matching genes.

- Oxaloacetate + ATP <=> Phosphoenolpyruvate + ADP + CO2 in the cytosol. ATP:oxaloacetate carboxy-lyase (transphosphorylating) (EC 4.1.1.49), encoded by ruj:E5Z56_09960.
- ADP + Phosphoenolpyruvate + H+ <=> ATP + Pyruvate in the cytosol. ATP:pyruvate 2-O-phosphotransferase (EC 2.7.1.40), encoded by ruj:E5Z56_04115.
- Pyruvate + TPP + H+ => CO2 + 2-Hydroxyethyl-ThPP in the cytosol. pyruvate dehydrogenase E1 component alpha subunit (EC 1.2.4.1, 2.2.1.6, 4.1.1.1), encoded by ruj:E5Z56_00725 or ruj:E5Z56_05035 or ruj:E5Z56_00730.
- CoA + Pyruvate + 2 Oxidizedferredoxin <=> CO2 + Acetyl-CoA + H+ + 2 Reducedferredoxin in the cytosol. pyruvate synthase (EC 1.2.7.-, 1.2.7.1), encoded by ruj:E5Z56_04535.
- L-Lactate + NAD <=> NADH + Pyruvate + H+ in the cytosol. (S)-Lactate:NAD+ oxidoreductase (EC 1.1.1.27), encoded by ruk:A4V00_14455.
- 2-Phospho-D-glycerate <=> H2O + Phosphoenolpyruvate in the cytosol. 14-3-2-protein (EC 4.2.1.11), encoded by ruj:E5Z56_00275.
- Ethanol + NAD <=> NADH + H+ + Acetaldehyde in the cytosol. ALCOHOL-DEHYDROG-RXN (EC 1.1.1.1, 1.1.1.71), encoded by cth:Cthe_0423 or gao:A2G06_10135.
- H2O + Glucose-1-phosphate => Phosphate + ALPHA-D-GLUCOSE in the cytosol. Alpha-D-Glucose-1-Phosphate Phosphohydrolase (EC 3.1.3.10), encoded by tle:Tlet_2032.
- ATP + ALPHA-D-GLUCOSE <=> ADP + H+ + 6-O-phosphonato-alpha-D-glucopyranose in the cytosol. ATP:alpha-D-glucose 6-phosphotransferase (EC 2.7.1.1, 2.7.1.2), encoded by ruj:E5Z56_04870.
- 6-O-phosphonato-alpha-D-glucopyranose <=> 6-O-phosphonato-beta-D-fructofuranose in the cytosol. RXN-6182 (EC 5.3.1.9), encoded by ruj:E5Z56_08195.
- ATP + 6-O-phosphonato-beta-D-fructofuranose <=> ADP + H+ + 1,6-di-O-phosphonato-beta-D-fructofuranose in the cytosol. 6-phosphofructokinase (EC 2.7.1.11), encoded by ruk:A4V00_00665 or ruj:E5Z56_11275.
- 1,6-di-O-phosphonato-beta-D-fructofuranose <=> Glycerone-phosphate + Glyceraldehyde3-phosphate in the cytosol. 1,6-Diphosphofructose aldolase (EC 4.1.2.13), encoded by ruj:E5Z56_04930.
- Glyceraldehyde3-phosphate <=> Glycerone-phosphate in the cytosol. Triosephosphate Isomerase (EC 5.3.1.1), encoded by ruj:E5Z56_03585.
- NAD + Phosphate + Glyceraldehyde3-phosphate <=> 1,3-Bisphospho-D-glycerate + NADH + H+ in the cytosol. 3-phosphoglyceraldehyde dehydrogenase (EC 1.2.1.12, 1.2.1.59), encoded by rus:RBI_II00643.
- 3-Phosphoglycerate + ATP <=> ADP + 1,3-Bisphospho-D-glycerate in the cytosol. 3-PGK (EC 2.7.2.3), encoded by dsd:GD606_04755 or ruj:E5Z56_03580.
- H2O + 1,6-di-O-phosphonato-beta-D-fructofuranose <=> Phosphate + 6-O-phosphonato-beta-D-fructofuranose in the cytosol. D-fructose 1,6-diphosphatase (EC 3.1.3.11), encoded by cmiu:B1H56_12605.
- D-Glucose <=> beta-D-Glucose in the cytosol. Aldose 1-epimerase (EC 5.1.3.3), encoded by ruj:E5Z56_03240.
- ATP + beta-D-Glucose <=> ADP + H+ + beta-D-Glucose 6-phosphate in the cytosol. Glucokinase (EC 2.7.1.1, 2.7.1.2), encoded by ruj:E5Z56_04870.
- D-glucose-6-phosphate <=> beta-D-Glucose 6-phosphate in the cytosol. Glucose-6-Phosphate Isomerase (EC 5.1.3.15, 5.3.1.9), encoded by ruj:E5Z56_08195.
- beta-D-Glucose 6-phosphate <=> D-fructose-6-phosphate in the cytosol. Glucose-6-Phosphate Isomerase (EC 5.3.1.9), encoded by ruj:E5Z56_08195.
- Glucose-1-phosphate <=> D-glucose-6-phosphate in the cytosol. Phosphoglucomutase (EC 5.4.2.2, 5.4.2.5), encoded by stur:STURON_00823 or ruj:E5Z56_00050.
- 3-Phosphoglycerate <=> 2-Phospho-D-glycerate in the cytosol. 2-Phospho-D-glycerate 2,3-phosphomutase (EC 5.4.2.1, 5.4.2.11, 5.4.2.12), encoded by ruk:A4V00_04655 or ruj:E5Z56_00205.
- ATP + CoA + Acetate => PPi + AMP + Acetyl-CoA + H+ in the cytosol. Acetyl-Coa Synthetase (EC 6.2.1.1), encoded by ruj:E5Z56_01895.

Genes: rus:RBI_II00643, ruj:E5Z56_09960, ruj:E5Z56_00725, ruj:E5Z56_05035, ruj:E5Z56_00730, cth:Cthe_0423, gao:A2G06_10135, ruj:E5Z56_04535, ruj:E5Z56_04115, ruj:E5Z56_00275, ruk:A4V00_00665, ruj:E5Z56_11275, tle:Tlet_2032, ruj:E5Z56_03240, ruj:E5Z56_04930, ruj:E5Z56_08195, dsd:GD606_04755, ruj:E5Z56_03580, ruk:A4V00_14455, cmiu:B1H56_12605, ruj:E5Z56_03585, stur:STURON_00823, ruj:E5Z56_00050, ruk:A4V00_04655, ruj:E5Z56_00205, ruj:E5Z56_04870, ruj:E5Z56_01895